Path2Models BMID000000141801: genome-scale metabolic model of Bordetella avium (strain 197N)
Generated automatically from KEGG and MetaCyc with the SuBliMinaL Toolbox for the Path2Models project (PMID 24180668). The file also holds 1976 placeholder transport steps without genes, one for each metabolite, which are not listed.

The model has 1971 reactions, 3888 metabolites and 1584 genes. Metabolites by compartment: intracellular 1928, extracellular 1927, biomass 33.
The model assigns no subsystems; reactions are grouped by the KEGG pathway of their KEGG reaction, so a group may be only a fragment of its pathway. Arrows are two-way because the pipeline did not curate directions.

Subsystems (reactions, genes):
- Reactions with no subsystem: 787, 551
- Purine metabolism: 82, 91
- Pyrimidine metabolism: 60, 73
- Arginine and proline metabolism: 51, 85
- Pyruvate metabolism: 46, 83
- Fatty acid biosynthesis: 45, 24
- Glycine, serine and threonine metabolism: 36, 61
- Glycolysis / Gluconeogenesis: 35, 58
- Glyoxylate and dicarboxylate metabolism: 33, 73
- Fatty acid degradation: 33, 32
- Methane metabolism: 32, 63
- Amino sugar and nucleotide sugar metabolism: 32, 38
- Butanoate metabolism: 32, 74
- Phenylalanine, tyrosine and tryptophan biosynthesis: 31, 39
- Carbon fixation pathways in prokaryotes: 30, 93
- Cysteine and methionine metabolism: 30, 36
- Phenylalanine metabolism: 29, 57
- Folate biosynthesis: 27, 23
- Citrate cycle (TCA cycle): 26, 53
- Valine, leucine and isoleucine degradation: 26, 34
- Propanoate metabolism: 26, 41
- Benzoate degradation: 26, 44
- Tyrosine metabolism: 26, 45
- Alanine, aspartate and glutamate metabolism: 26, 54
- Aminoacyl-tRNA biosynthesis: 26, 56
- Fatty acid elongation: 25, 22
- One carbon pool by folate: 25, 23
- Valine, leucine and isoleucine biosynthesis: 24, 42
- Glycerophospholipid metabolism: 24, 32
- Nicotinate and nicotinamide metabolism: 24, 36
- Tryptophan metabolism: 23, 37
- Pantothenate and CoA biosynthesis: 23, 47
- Ubiquinone and other terpenoid-quinone biosynthesis: 22, 22
- Porphyrin and chlorophyll metabolism: 20, 29
- Lipopolysaccharide biosynthesis: 19, 30
- Carbon fixation in photosynthetic organisms: 18, 29
- Terpenoid backbone biosynthesis: 18, 23
- Histidine metabolism: 18, 27
- Vitamin B6 metabolism: 18, 15
- Biotin metabolism: 18, 21
- Pentose phosphate pathway: 17, 22
- Lysine biosynthesis: 17, 32
- Biosynthesis of unsaturated fatty acids: 14, 20
- Peptidoglycan biosynthesis: 14, 20
- Glutathione metabolism: 14, 25
- beta-Alanine metabolism: 13, 26
- Riboflavin metabolism: 13, 18
- Fructose and mannose metabolism: 12, 13
- Aminobenzoate degradation: 11, 25
- Glycerolipid metabolism: 11, 17
- Chlorocyclohexane and chlorobenzene degradation: 11, 6
- Dioxin degradation: 10, 15
- alpha-Linolenic acid metabolism: 10, 14
- Thiamine metabolism: 10, 12
- Lysine degradation: 9, 20
- Xylene degradation: 9, 14
- Inositol phosphate metabolism: 8, 13
- Starch and sucrose metabolism: 8, 12
- Nitrogen metabolism: 8, 18
- Sulfur metabolism: 8, 8
- D-Glutamine and D-glutamate metabolism: 7, 17
- Styrene degradation: 7, 16
- Selenocompound metabolism: 7, 12
- Toluene degradation: 7, 12
- Cyanoamino acid metabolism: 6, 13
- Taurine and hypotaurine metabolism: 6, 13
- Streptomycin biosynthesis: 6, 12
- Naphthalene degradation: 6, 5
- Lipoic acid metabolism: 6, 4
- Steroid degradation: 6, 4
- Galactose metabolism: 5, 5
- Synthesis and degradation of ketone bodies: 5, 12
- Geraniol degradation: 5, 7
- C5-Branched dibasic acid metabolism: 5, 20
- Polycyclic aromatic hydrocarbon degradation: 5, 7
- Phosphonate and phosphinate metabolism: 4, 7
- D-Alanine metabolism: 4, 9
- Polyketide sugar unit biosynthesis: 4, 9
- Chloroalkane and chloroalkene degradation: 4, 5
- Nitrotoluene degradation: 4, 6
- Pentose and glucuronate interconversions: 3, 6
- Glucosinolate biosynthesis: 3, 4
- Caprolactam degradation: 3, 9
- D-Arginine and D-ornithine metabolism: 3, 1
- Arachidonic acid metabolism: 3, 9
- Carotenoid biosynthesis: 3, 3
- Phenylpropanoid biosynthesis: 3, 1
- Retinol metabolism: 3, 5
- Ascorbate and aldarate metabolism: 2, 3
- Novobiocin biosynthesis: 2, 6
- Isoquinoline alkaloid biosynthesis: 2, 4
- Tropane, piperidine and pyridine alkaloid biosynthesis: 2, 5
- Fluorobenzoate degradation: 2, 1
- Ethylbenzene degradation: 2, 5
- Butirosin and neomycin biosynthesis: 2, 3
- Limonene and pinene degradation: 2, 3
- Primary bile acid biosynthesis: 2, 2
- Ether lipid metabolism: 2, 2
- Atrazine degradation: 1, 2
- Benzoxazinoid biosynthesis: 1, 3
- Biosynthesis of vancomycin group antibiotics: 1, 3
- Tetracycline biosynthesis: 1, 5
- Aflatoxin biosynthesis: 1, 5
- Biosynthesis of type II polyketide products: 1, 1
- Penicillin and cephalosporin biosynthesis: 1, 1
- Zeatin biosynthesis: 1, 1
- Biosynthesis of ansamycins: 1, 3
- Bisphenol degradation: 1, 1
- Drug metabolism - other enzymes: 1, 1
- Sesquiterpenoid and triterpenoid biosynthesis: 1, 0
- Insect hormone biosynthesis: 1, 0

Biomass reaction BIOMASS_REACTION: glycine + L-tyrosine zwitterion + L-aspartate(1-) + L-lysinium(1+) + L-threonine zwitterion + L-isoleucine zwitterion + L-leucine zwitterion + L-valine zwitterion + L-argininium(1+) + L-asparagine zwitterion + glutamate(1-) + L-glutamine zwitterion + L-proline + L-histidine zwitterion + L-alanine zwitterion + L-serine + L-cysteine zwitterion + L-methionine zwitterion + L-phenylalanine + L-tryptophan zwitterion + AMP + GMP(3-) + CMP + UMP(2-) + dAMP + dGMP(2-) + dCMP(2-) + dTMP + glycogen + ATP => ADP + phosphate + biomass